One subsystem of bin53.mdl (vicru93/Community-scale-metabolic-modelling-in-AD), a genome-scale metabolic model of an organism or community that the file does not name: 3 reactions and 8 genes.
The model file names no subsystems; reactions are grouped by the subsystem or pathway that their identifiers have in BiGG, VMH, KEGG or MetaCyc, so a group may be only a fragment of its pathway.

reaction | equation | compartment | EC | gene rule | PMID
Glutathione:hydrogen-peroxide oxidoreductase | H2O2 + 2 GSH → 2 H2O + Oxidized glutathione | cytosol | 1.11.1.9 | bin53.fa_assembly.RAST.CDS.1541 | -
glutathione gamma-glutamylaminopeptidase | H2O + GSH ⇌ L-Glutamate + Cys-Gly | cytosol | 2.3.2.2, 3.4.19.13 | bin53.fa_assembly.RAST.CDS.542 | -
L-cysteinylglycine dipeptidase | H2O + Cys-Gly ⇌ Glycine + L-Cysteine | cytosol | 3.4.13.-, 3.4.11.1, 3.4.13.18, 3.4.11.2, 3.4.11.23 | (bin53.fa_assembly.RAST.CDS.878_mRNA and bin53.fa_assembly.RAST.CDS.878) or (bin53.fa_assembly.RAST.CDS.1759 and bin53.fa_assembly.RAST.CDS.1759_mRNA) or (bin53.fa_assembly.RAST.CDS.1266_mRNA and bin53.fa_assembly.RAST.CDS.1266) | -

Genes: bin53.fa_assembly.RAST.CDS.878_mRNA, bin53.fa_assembly.RAST.CDS.878, bin53.fa_assembly.RAST.CDS.1759, bin53.fa_assembly.RAST.CDS.1759_mRNA, bin53.fa_assembly.RAST.CDS.1266_mRNA, bin53.fa_assembly.RAST.CDS.1266, bin53.fa_assembly.RAST.CDS.1541, bin53.fa_assembly.RAST.CDS.542

Subsystem: Glutathione metabolism